One subsystem of 585538.3 (emmamglass/Bacterial_Pathogens_GENRE_Database), a genome-scale metabolic model of Helicobacter pylori 83: 5 reactions and 7 genes.
The model file names no subsystems; reactions are grouped by the subsystem or pathway that their identifiers have in BiGG, VMH, KEGG or MetaCyc, so a group may be only a fragment of its pathway.
Identifiers like rxy:Rxyl_0854 are KEGG genes, often of other species, which seem to stand in for this genome's matching genes.

- Phosphatidylglycerol + Diglucosyl-diacylglycerol <-> Glycerophosphoglycoglycerolipid + 1,2-Diacyl-sn-glycerol in the cytosol. Phosphatidylglycerol:Membrane-Derived-Oligosaccharide-D-Glucose Glycerophosphotransferase (EC 2.7.8.20), encoded by rxy:Rxyl_0854 or mhw:ACT01_07725.
- ATP + 1,2-Diacyl-sn-glycerol <-> 1,2-diacyl-sn-glycerol 3-phosphate + ADP + H+ in the cytosol. ATP:1,2-diacylglycerol 3-phosphotransferase (EC 2.7.1.107), encoded by hpx:HMPREF0462_0762.
- CoA + 2 H+ + 1,2-diacyl-sn-glycerol 3-phosphate <-> 1-Acyl-sn-glycerol 3-phosphate + Acyl-CoA in the cytosol. Acyl-Coa:1-Acyl-Sn-Glycerol-3-Phosphate 2-O-Acyltransferase (EC 2.3.1.51), encoded by hpx:HMPREF0462_0058.
- Glycerol-3-phosphate + Acyl-CoA + H+ <-> 1-Acyl-sn-glycerol 3-phosphate + CoA in the cytosol. acyl-CoA:sn-glycerol-3-phosphate 1-O-acyltransferase (EC 2.3.1.15), encoded by hpx:HMPREF0462_0254 or hpx:HMPREF0462_1495.
- UDP-glucose + 1,2-Diacyl-sn-glycerol <-> Glcbeta1->3acyl2Gro + UDP in the cytosol. UDPglucose:1,2-diacylglycerol 3-D-glucosyltransferase (EC 2.4.1.157, 2.4.1.336), encoded by mpz:Marpi_0366.

Subsystem: Glycerolipid metabolism